Pathway: Benzoate degradation - Idiomarina loihiensis L2TR
KEGG pathway ilo00362
Organism: Idiomarina loihiensis L2TR (Prokaryotes > Bacteria > other Gammaproteobacteria > Idiomarina)
The steps and any description are KEGG's general ones. This genome's genes are matched to them by orthology.
Class: Metabolism > Xenobiotics biodegradation and metabolism

Reactions:
  3-Oxoadipyl-CoA => Succinyl-CoA + Acetyl-CoA. Succinyl-CoA + Acetyl-CoA <=> CoA + 3-Oxoadipyl-CoA (R00829, EC 2.3.1.16). Catalysed by acetyl-CoA acyltransferase: IL0994, fadA (IL0010).
  3-Hydroxypimeloyl-CoA => 3-Oxopimeloyl-CoA. 3-Hydroxypimeloyl-CoA + NAD+ <=> 3-Oxopimeloyl-CoA + NADH + H+ (R05305, EC 1.1.1.35). Catalysed by 3-hydroxyacyl-CoA dehydrogenase / enoyl-CoA hydratase / 3-hydroxybutyryl-CoA epimerase: IL0993; 3-hydroxyacyl-CoA dehydrogenase / enoyl-CoA hydratase / 3-hydroxybutyryl-CoA epimerase / enoyl-CoA isomerase: fadB (IL0011).
  3-Oxopimeloyl-CoA => Glutaryl-CoA. 3-Oxopimeloyl-CoA + CoA <=> Glutaryl-CoA + Acetyl-CoA (R05586, EC 2.3.1.16). Catalysed by acetyl-CoA acyltransferase: IL0994, fadA.
  Glutaryl-CoA => Crotonoyl-CoA. Glutaryl-CoA + Electron-transferring flavoprotein <=> Crotonoyl-CoA + Reduced electron-transferring flavoprotein + CO2 (R02488, EC 1.3.8.6). Catalysed by glutaryl-CoA dehydrogenase: IL0178.
  Crotonoyl-CoA => (S)-3-Hydroxybutanoyl-CoA. (S)-3-Hydroxybutanoyl-CoA <=> Crotonoyl-CoA + H2O (R03026, EC 4.2.1.17). Catalysed by 3-hydroxyacyl-CoA dehydrogenase / enoyl-CoA hydratase / 3-hydroxybutyryl-CoA epimerase: IL0993; 3-hydroxyacyl-CoA dehydrogenase / enoyl-CoA hydratase / 3-hydroxybutyryl-CoA epimerase / enoyl-CoA isomerase: fadB.
  Acetoacetyl-CoA => Acetyl-CoA. 2 Acetyl-CoA <=> CoA + Acetoacetyl-CoA (R00238, EC 2.3.1.16, 2.3.1.9). Catalysed by acetyl-CoA C-acetyltransferase: IL0872; acetyl-CoA acyltransferase: IL0994, fadA.
  Glutaconyl-1-CoA => Crotonoyl-CoA. Glutaconyl-1-CoA <=> Crotonoyl-CoA + CO2 (R03028, EC 1.3.8.6, 7.2.4.5). Catalysed by carboxybiotin decarboxylase: oadB (IL1734).
